Path2Models BMID000000140946: Glycolysis / Gluconeogenesis
Organism: Spirochaeta smaragdinae (strain DSM 11293 / JCM 15392 / SEBR 4228)
43 reactions and 96 genes.
The model assigns no subsystems; reactions are grouped by the KEGG pathway of their KEGG reaction, so a group may be only a fragment of its pathway. Arrows are two-way because the pipeline did not curate directions.

reaction | equation | compartment | EC | gene rule | PMID
MNXR2184_i: D-fructose-1,6-bisphosphate D-glyceraldehyde-3-phosphate-lyase (glycerone-phosphate-forming) | D-fructofuranose 1,6-bisphosphate(4-) ⇌ D-glyceraldehyde 3-phosphate + glycerone phosphate | intracellular | 4.1.2.13 | Spirs_0815 or Spirs_0816 or Spirs_1382 or Spirs_1621 or Spirs_2588 or Spirs_2739 or Spirs_3394 or Spirs_3511 or MetaCyc_GI0C_3563_MONOMER or MetaCyc_GI0C_1644_MONOMER or MetaCyc_GI0C_2628_MONOMER | -
MNXR2549_i: D-glyceraldehyde-3-phosphate:NAD+ oxidoreductase (phosphorylating) | H(+) + NADH(2-) + 3-phosphonato-D-glyceroyl phosphate(4-) ⇌ D-glyceraldehyde 3-phosphate + NAD(+) + phosphate | intracellular | 1.2.1.12, 1.2.1.13, 1.2.1.59 | Spirs_2445 or Spirs_0990 or MetaCyc_GI0C_2481_MONOMER | -
MNXR5115_i: D-glyceraldehyde-3-phosphate aldose-ketose-isomerase | glycerone phosphate ⇌ D-glyceraldehyde 3-phosphate | intracellular | 5.3.1.1 | Spirs_2443 or MetaCyc_GI0C_2479_MONOMER | -
MNXR2550_i: D-glyceraldehyde-3-phosphate:NADP+ oxidoreductase (phosphorylating) | H(+) + 3-phosphonato-D-glyceroyl phosphate(4-) + NADPH ⇌ NADP(+) + D-glyceraldehyde 3-phosphate + phosphate | intracellular | 1.2.1.13, 1.2.1.59 | Spirs_0990 or Spirs_2445 or MetaCyc_GI0C_1001_MONOMER | -
MNXR8399_i: D-glyceraldehyde-3-phosphate:ferredoxin oxidoreductase | 2 H(+) + 3-phospho-D-glycerate + 2 reduced ferredoxin ⇌ 2 oxidized ferredoxin + H2O + D-glyceraldehyde 3-phosphate | intracellular | 1.2.7.5, 1.2.7.6 | Spirs_3566 | -
MNXR6972_i: D-glyceraldehyde 3-phosphate:NADP+ oxidoreductase | H2O + NADP(+) + D-glyceraldehyde 3-phosphate ⇌ 2 H(+) + 3-phospho-D-glycerate + NADPH | intracellular | 1.2.1.9 | Spirs_3566 | -
MNXR4195_i: 2-Phospho-D-glycerate 2,3-phosphomutase | 3-phospho-D-glycerate ⇌ 2-phospho-D-glycerate | intracellular | 5.4.2.1, 5.4.2.4 | Spirs_0213 or Spirs_0884 or Spirs_1093 or Spirs_1631 or Spirs_3658 or MetaCyc_GI0C_1104_MONOMER or MetaCyc_GI0C_1654_MONOMER or MetaCyc_GI0C_218_MONOMER or MetaCyc_GI0C_893_MONOMER or MetaCyc_GI0C_3711_MONOMER | -
MNXR1898_i: 2-phospho-D-glycerate hydro-lyase (phosphoenolpyruvate-forming) | H2O + phosphoenolpyruvate ⇌ 2-phospho-D-glycerate | intracellular | 4.2.1.11 | Spirs_3747 or MetaCyc_GI0C_3800_MONOMER | -
MNXR4189_i: ATP:3-phospho-D-glycerate 1-phosphotransferase | 3-phosphonato-D-glyceroyl phosphate(4-) + ADP ⇌ 3-phospho-D-glycerate + ATP | intracellular | 2.7.2.3 | Spirs_0989 or Spirs_2444 or MetaCyc_GI0C_1000_MONOMER or MetaCyc_GI0C_2480_MONOMER | -
MNXR56605_i: pyruvate:ferredoxin 2-oxidoreductase (CoA-acetylating) | H(+) + CO(2) + reduced ferredoxin + acetyl-CoA(4-) ⇌ CoA + oxidized ferredoxin + pyruvate | intracellular | 1.2.7.-, 1.2.7.1 | Spirs_0222 or Spirs_0588 or Spirs_0589 or Spirs_0590 or Spirs_0591 or Spirs_3518 or Spirs_4170 or Spirs_0620 or MetaCyc_GI0C_620_MONOMER or MetaCyc_GI0C_628_MONOMER or MetaCyc_GI0C_3405_MONOMER | -
MNXR59103_i: pyruvate:thiamin diphosphate acetaldehydetransferase (decarboxylating) | H(+) + H(+) + pyruvate + Thiamine diphosphate ⇌ CO(2) + 2-Hydroxyethyl-ThPP | intracellular | 1.2.4.1, 2.2.1.6, 4.1.1.1 | Spirs_0590 or Spirs_0591 or Spirs_1604 or Spirs_1605 or Spirs_2752 or Spirs_0588 or Spirs_0589 or MetaCyc_GI0C_598_MONOMER or MetaCyc_GI0C_599_MONOMER | -
MNXR59470_i: R03270 | H(+) + [Dihydrolipoyllysine-residue acetyltransferase] S-acetyldihydrolipoyllysine + Thiamine diphosphate ⇌ 2-Hydroxyethyl-ThPP + Enzyme N6-(lipoyl)lysine | intracellular | 1.2.4.1 | Spirs_0590 or Spirs_0591 or Spirs_0588 or Spirs_0589 | -
MNXR60456_i: enzyme N6-(dihydrolipoyl)lysine:NAD+ oxidoreductase | H(+) + NADH(2-) + Enzyme N6-(lipoyl)lysine ⇌ dihydrolipoylprotein + NAD(+) | intracellular | 1.8.1.4 | Spirs_0588 or Spirs_0609 or Spirs_0610 or Spirs_0611 or Spirs_0612 or Spirs_0589 or Spirs_0590 or Spirs_0591 | -
MNXR15075_i: acetyl-CoA:enzyme N6-(dihydrolipoyl)lysine S-acetyltransferase | dihydrolipoylprotein + acetyl-CoA(4-) ⇌ CoA + [Dihydrolipoyllysine-residue acetyltransferase] S-acetyldihydrolipoyllysine | intracellular | 2.3.1.12 | Spirs_0589 or Spirs_0588 or Spirs_0590 or Spirs_0591 | -
MNXR657_i: Acetaldehyde:NAD+ oxidoreductase | H2O + acetaldehyde + NAD(+) ⇌ 2 H(+) + NADH(2-) + acetate | intracellular | 1.17.1.4, 1.2.1.18, 1.2.1.19, 1.2.1.21, 1.2.1.22, 1.2.1.24, 1.2.1.28, 1.2.1.3, 1.2.1.31, 1.2.1.32, 1.2.1.36, 1.2.1.39, 1.2.1.41, 1.2.1.46, 1.2.1.47, 1.2.1.48, 1.2.1.5, 1.2.1.69, 1.2.1.8, 1.5.1.12 | Spirs_0789 or Spirs_2741 or MetaCyc_GI0C_797_MONOMER or MetaCyc_GI0C_3129_MONOMER or MetaCyc_GI0C_3433_MONOMER | -
MNXR658_i: Acetaldehyde:NADP+ oxidoreductase | H2O + NADP(+) + acetaldehyde ⇌ 2 H(+) + acetate + NADPH | intracellular | 1.2.1.3, 1.2.1.4, 1.2.1.5 | Spirs_0789 or Spirs_2741 | -
MNXR9724_i: Acetate:CoA ligase (ADP-forming) | CoA + acetate + ATP ⇌ acetyl-CoA(4-) + ADP + phosphate | intracellular | 6.2.1.13 | MetaCyc_GI0C_3385_MONOMER | -
MNXR648_i: ethanol:NAD+ oxidoreductase | H(+) + NADH(2-) + acetaldehyde ⇌ ethanol + NAD(+) | intracellular | 1.1.1.1, 1.1.1.6, 1.1.1.71, 1.1.1.78 | Spirs_1442 or Spirs_3974 or Spirs_4083 or MetaCyc_GI0C_4028_MONOMER | -
MNXR649_i: Ethanol:NADP+ oxidoreductase | H(+) + NADPH + acetaldehyde ⇌ ethanol + NADP(+) | intracellular | 1.1.1.1, 1.1.1.184, 1.1.1.191, 1.1.1.2, 1.1.1.21, 1.1.1.215, 1.1.1.263, 1.1.1.265, 1.1.1.283, 1.1.1.71, 1.1.1.72, 1.1.1.79, 1.1.1.91 | Spirs_1442 or Spirs_3974 or Spirs_4083 or MetaCyc_GI0C_1201_MONOMER | -
MNXR59803_i: ethanol:cytochrome c oxidoreductase | 2 H(+) + 2 ferrocytochrome c + acetaldehyde ⇌ 2 ferricytochrome c + ethanol | intracellular | 1.1.2.8 | Spirs_1442 or Spirs_3974 or Spirs_4083 | -
MNXR61040_i: ethanol:cytochrome c oxidoreductase | 2 H(+) + 2 a reduced cytochrome cL + acetaldehyde ⇌ ethanol + 2 Cytochrome cL | intracellular | 1.1.2.7 | Spirs_1442 or Spirs_3974 or Spirs_4083 | -
MNXR3215_i: (S)-Lactate:NAD+ oxidoreductase | H(+) + NADH(2-) + pyruvate ⇌ (S)-lactate + NAD(+) | intracellular | 1.1.1.27 | MetaCyc_GI0C_2600_MONOMER | -
MNXR55831_i: GTP:oxaloacetate carboxy-lyase (adding GTP;phosphoenolpyruvate-forming) | H(+) + oxaloacetate + GTP ⇌ CO(2) + GDP(2-) + phosphoenolpyruvate | intracellular | 4.1.1.32 | Spirs_4022 or MetaCyc_GI0C_4076_MONOMER | -
MNXR57656_i: ITP:oxaloacetate carboxy-lyase (adding ITP; phosphoenolpyruvate-forming) | H(+) + CO(2) + phosphoenolpyruvate + IDP ⇌ ITP(3-) + oxaloacetate | intracellular | 4.1.1.32, 4.1.1.49 | Spirs_4022 | -
MNXR4383_i: ATP:oxaloacetate carboxy-lyase (transphosphorylating;phosphoenolpyruvate-forming) | CO(2) + ADP + phosphoenolpyruvate ⇌ ATP + oxaloacetate | intracellular | 4.1.1.49 | Spirs_4022 | -
MNXR4545_i: ATP:pyruvate 2-O-phosphotransferase | pyruvate + ATP ⇌ H(+) + ADP + phosphoenolpyruvate | intracellular | 2.7.1.40 | Spirs_0059 or MetaCyc_GI0C_59_MONOMER | -
MNXR39694_i: ATP:D-fructose-6-phosphate 1-phosphotransferase | H(+) + D-fructofuranose 1,6-bisphosphate(4-) + ADP ⇌ ATP + beta-D-fructofuranose 6-phosphate(2-) | intracellular | 2.7.1.11 | Spirs_1892 or Spirs_3247 or Spirs_3564 or Spirs_3399 or MetaCyc_GI0C_1921_MONOMER or MetaCyc_GI0C_2289_MONOMER or MetaCyc_GI0C_3297_MONOMER or MetaCyc_GI0C_3616_MONOMER | -
MNXR35757_i: alpha-D-Glucose 6-phosphate ketol-isomerase | beta-D-fructofuranose 6-phosphate(2-) ⇌ alpha-D-glucose 6-phosphate(2-) | intracellular | 5.3.1.9 | Spirs_3245 | -
MNXR34277_i: alpha-D-Glucose 1-phosphate 1,6-phosphomutase | alpha-D-glucose 6-phosphate(2-) ⇌ alpha-D-glucose 1-phosphate(2-) | intracellular | 5.4.2.10, 5.4.2.2, 5.4.2.5, 5.4.2.6, 5.4.2.8 | Spirs_2379 or MetaCyc_GI0C_1493_MONOMER or MetaCyc_GI0C_1813_MONOMER or MetaCyc_GI0C_2323_MONOMER or MetaCyc_GI0C_2414_MONOMER | -
MNXR6501_i: alpha-D-Glucose 6-phosphate ketol-isomerase | alpha-D-glucose 6-phosphate(2-) ⇌ beta-D-glucose 6-phosphate(2-) | intracellular | 5.1.3.15, 5.3.1.9 | Spirs_3245 | -
MNXR31472_i: D-glucose-6-phosphate aldose-ketose-isomerase | beta-D-fructofuranose 6-phosphate(2-) ⇌ beta-D-glucose 6-phosphate(2-) | intracellular | 5.3.1.9 | Spirs_3245 or MetaCyc_GI0C_3295_MONOMER | -
MNXR5673_i: ATP:beta-D-glucose 6-phosphotransferase | H(+) + beta-D-glucose 6-phosphate(2-) + ADP ⇌ beta-D-glucose + ATP | intracellular | 2.7.1.1, 2.7.1.2 | Spirs_3985 or Spirs_1858 or Spirs_3064 or Spirs_3451 or Spirs_3399 or MetaCyc_GI0C_4039_MONOMER | -
MNXR6549_i: D-glucose 1-epimerase | beta-D-glucose ⇌ alpha-D-glucose | intracellular | 5.1.3.3 | Spirs_2336 or MetaCyc_GI0C_1248_MONOMER or MetaCyc_GI0C_3613_MONOMER or MetaCyc_GI0C_2370_MONOMER | -
MNXR14890_i: ATP:alpha-D-glucose 6-phosphotransferase | H(+) + alpha-D-glucose 6-phosphate(2-) + ADP ⇌ ATP + alpha-D-glucose | intracellular | 2.7.1.1, 2.7.1.2 | Spirs_1858 or Spirs_3064 or Spirs_3451 or Spirs_3985 or Spirs_3399 or MetaCyc_GI0C_4039_MONOMER | -
MNXR18584_i: ADP:D-glucose 6-phosphotransferase | H(+) + AMP + alpha-D-glucose 6-phosphate(2-) ⇌ ADP + alpha-D-glucose | intracellular | 2.7.1.147 | Spirs_3399 or Spirs_1858 or Spirs_3064 or Spirs_3451 or Spirs_3985 | -
MNXR14892_i: alpha-D-Glucose 6-phosphate phosphohydrolase | H2O + alpha-D-glucose 6-phosphate(2-) ⇌ phosphate + alpha-D-glucose | intracellular | 3.1.3.9 | Spirs_1858 or Spirs_3064 or Spirs_3399 or Spirs_3451 or Spirs_3985 | -
MNXR14977_i: Polyphosphate:D-glucose 6-phosphotransferase | an oligophosphate + alpha-D-glucose ⇌ an oligophosphate + alpha-D-glucose 6-phosphate(2-) | intracellular | 2.7.1.63 | Spirs_1858 or Spirs_3064 or Spirs_3399 or Spirs_3451 or Spirs_3985 | -
MNXR14975_i: Polyphosphate:D-glucose 6-phosphotransferase | beta-D-glucose + an oligophosphate ⇌ an oligophosphate + beta-D-glucose 6-phosphate(2-) | intracellular | 2.7.1.63 | Spirs_1858 or Spirs_3064 or Spirs_3399 or Spirs_3451 or Spirs_3985 | -
MNXR15930_i: Arbutin 6-phosphate glucohydrolase | H2O + arbutin 6-phosphate ⇌ hydroquinone + beta-D-glucose 6-phosphate(2-) | intracellular | 3.2.1.86 | Spirs_0785 | -
MNXR54928_i: Salicin 6-phosphate glucohydrolase | H2O + salicin-6-phosphate ⇌ salicyl alcohol + beta-D-glucose 6-phosphate(2-) | intracellular | 3.2.1.86 | Spirs_0785 | -
MNXR18585_i: ADP:D-glucose 6-phosphotransferase | H(+) + AMP + beta-D-glucose 6-phosphate(2-) ⇌ beta-D-glucose + ADP | intracellular | 2.7.1.147 | Spirs_3399 or Spirs_1858 or Spirs_3064 or Spirs_3451 or Spirs_3985 | -
MNXR39702_i: ADP:D-fructose-6-phosphate 1-phosphotransferase | H(+) + AMP + D-fructofuranose 1,6-bisphosphate(4-) ⇌ ADP + beta-D-fructofuranose 6-phosphate(2-) | intracellular | 2.7.1.146 | Spirs_3399 or Spirs_1892 or Spirs_3247 or Spirs_3564 | -
MNXR39683_i: D-Fructose-1,6-bisphosphate 1-phosphohydrolase | H2O + D-fructofuranose 1,6-bisphosphate(4-) ⇌ beta-D-fructofuranose 6-phosphate(2-) + phosphate | intracellular | 3.1.3.11 | Spirs_1892 or Spirs_3247 or Spirs_3399 or Spirs_3564 or MetaCyc_GI0C_1876_MONOMER | -

Genes: Spirs_0815, Spirs_0816, Spirs_1382, Spirs_1621, Spirs_2588, Spirs_2739, Spirs_3394, Spirs_3511, MetaCyc_GI0C_3563_MONOMER, MetaCyc_GI0C_1644_MONOMER, MetaCyc_GI0C_2628_MONOMER, Spirs_0789, Spirs_2741, MetaCyc_GI0C_797_MONOMER, MetaCyc_GI0C_3129_MONOMER, MetaCyc_GI0C_3433_MONOMER, Spirs_1442, Spirs_3974, Spirs_4083, MetaCyc_GI0C_4028_MONOMER, Spirs_0590, Spirs_0591, Spirs_1604, Spirs_1605, Spirs_2752, Spirs_0588, Spirs_0589, MetaCyc_GI0C_598_MONOMER, MetaCyc_GI0C_599_MONOMER, Spirs_0059, MetaCyc_GI0C_59_MONOMER, Spirs_3747, MetaCyc_GI0C_3800_MONOMER, Spirs_0213, Spirs_0884, Spirs_1093, Spirs_1631, Spirs_3658, MetaCyc_GI0C_1104_MONOMER, MetaCyc_GI0C_1654_MONOMER, MetaCyc_GI0C_218_MONOMER, MetaCyc_GI0C_893_MONOMER, MetaCyc_GI0C_3711_MONOMER, Spirs_2445, Spirs_0990, MetaCyc_GI0C_2481_MONOMER, Spirs_2443, MetaCyc_GI0C_2479_MONOMER, Spirs_1892, Spirs_3247, Spirs_3564, Spirs_3399, MetaCyc_GI0C_1921_MONOMER, MetaCyc_GI0C_2289_MONOMER, MetaCyc_GI0C_3297_MONOMER, MetaCyc_GI0C_3616_MONOMER, Spirs_3245, Spirs_2379, MetaCyc_GI0C_1493_MONOMER, MetaCyc_GI0C_1813_MONOMER, MetaCyc_GI0C_2323_MONOMER, MetaCyc_GI0C_2414_MONOMER, MetaCyc_GI0C_3295_MONOMER, Spirs_3985, Spirs_1858, Spirs_3064, Spirs_3451, MetaCyc_GI0C_4039_MONOMER, Spirs_2336, MetaCyc_GI0C_1248_MONOMER, MetaCyc_GI0C_3613_MONOMER, MetaCyc_GI0C_2370_MONOMER, Spirs_0609, Spirs_0610, Spirs_0611, Spirs_0612, Spirs_0989, Spirs_2444, MetaCyc_GI0C_1000_MONOMER, MetaCyc_GI0C_2480_MONOMER, Spirs_0785, Spirs_4022, MetaCyc_GI0C_4076_MONOMER, MetaCyc_GI0C_1001_MONOMER, Spirs_3566, Spirs_0222, Spirs_3518, Spirs_4170, Spirs_0620, MetaCyc_GI0C_620_MONOMER, MetaCyc_GI0C_628_MONOMER, MetaCyc_GI0C_3405_MONOMER, MetaCyc_GI0C_1201_MONOMER, MetaCyc_GI0C_1876_MONOMER, MetaCyc_GI0C_3385_MONOMER, MetaCyc_GI0C_2600_MONOMER